mut_unconstrained (babakml/FBA_perturbation): genome-scale metabolic model of an organism or community that the file does not name
File mut_unconstrained.xml in the GitHub repository babakml/FBA_perturbation.

The model has 709 reactions, 644 metabolites and 667 genes. Metabolites by compartment: cytosol 517, extracellular space 107, cell 19, compartment g 1.
The model file names no subsystems; reactions are grouped by the subsystem or pathway that their identifiers have in BiGG, VMH, KEGG or MetaCyc, so a group may be only a fragment of its pathway.

Subsystems (reactions, genes):
- Reactions with no subsystem: 255, 179
- Transport: 96, 177
- Nucleotide Salvage Pathway: 48, 29
- Cofactor and Prosthetic Group Biosynthesis: 34, 34
- Alternate Carbon Metabolism: 26, 31
- Transport, extracellular: 23, 16
- Purine and Pyrimidine Biosynthesis: 19, 21
- tRNA charging: 18, 23
- Cell Envelope Biosynthesis: 18, 23
- Glycolysis / Gluconeogenesis: 14, 25
- Threonine and Lysine Metabolism: 12, 11
- Folate Metabolism: 9, 8
- Arginine and proline metabolism: 8, 8
- Tyrosine, Tryptophan, and Phenylalanine Metabolism: 7, 6
- Glycerophospholipid metabolism: 7, 5
- Transport, Vacuolar: 7, 6
- Pyruvate metabolism: 7, 13
- Exchange and demand reactions: 7, 0
- Pentose phosphate pathway: 7, 5
- Methionine Metabolism: 6, 7
- Valine, leucine, and isoleucine metabolism: 6, 6
- Alanine and Aspartate Metabolism: 3, 4
- Sterol Biosynthesis: 3, 4
- Amino Acid Metabolism: 3, 1
- Nucleotide Metabolism: 3, 5
- Purine metabolism: 3, 2
- ATP-driven transport: 3, 4
- Nucleotide interconversion: 3, 2
- Purine synthesis: 3, 5
- Glycine and Serine Metabolism: 2, 6
- Methionine and cysteine metabolism: 2, 2
- Glycerolipid metabolism: 2, 4
- Glutamate metabolism: 2, 2
- Vitamins and Cofactor Biosynthesis: 2, 2
- Thiamine metabolism: 2, 3
- Nucleotides and nucleic acids: 2, 3
- Amino acids and related molecules: 2, 1
- Butanoate metabolism: 2, 2
- Anaplerotic Reactions: 2, 2
- Cysteine Metabolism: 2, 3
- Histidine metabolism: 1, 2
- Glyoxylate Metabolism: 1, 1
- Tetrahydramethanopterin Biosynthesis: 1, 1
- ROS Detoxification: 1, 1
- Folate biosynthesis: 1, 1
- Nicotinate and nicotinamide metabolism: 1, 1
- Membrane Lipid Metabolism: 1, 4
- Cholesterol metabolism: 1, 0
- TCA cycle: 1, 1
- NAD Metabolism: 1, 1
- PEP-dependent transporter: 1, 6
- Nitrogen metabolism: 1, 3
- Oxidative Phosphorylation: 1, 3
- Starch and sucrose metabolism: 1, 1
- Biomass and maintenance functions: 1, 0
- Peptidoglycan Metabolism: 1, 2
- Galactose metabolism: 1, 1
- COA SYNTHESIS: 1, 1
- Phenylalanine metabolism: 1, 0
- Pyrimidine metabolism: 1, 1
- Transport, Inner Membrane: 1, 14
- Teichoic acid biosynthesis: 1, 1
- Glutathione metabolism: 1, 1
- Membrane bioenergetics: 1, 4
- Citric Acid Cycle: 1, 3
- Transport, Peroxisomal: 1, 0
- Respiration: 1, 2
- Central Metabolism: 1, 0
- Carbohydrate Metabolism: 1, 1

Biomass reaction biomass equation LPL specific: 0.01378 WTA_EFA + 1e-05 PreZ + 0.0002 Coenzyme A + 0.1462 PG_EFA + 0.1294 CPS_EFA + 0.00243 PROT_LPL_v6_0 + 27.2 ATP + 0.000625 pg_LPL + 0.00013 LTA_EFA + 1e-05 Biotin + 0.0002 Undecaprenyl diphosphate + 0.0002 Nicotinamide adenine dinucleotide + 0.000617 DNA_LPL + 0.002784 RNA_LPL + 1e-05 Thiamine diphosphate + 27.2 H2O + 1e-05 5,6,7,8-Tetrahydrofolate + 1.8e-05 clpn_LPL + 1e-06 Pyridoxal 5'-phosphate + 0.000164 alapg_LPL => 27.2 ADP + 27.2 Phosphate + 27.2 H+

Biomass reaction protein synthesis_LPL belonging to biomass version 6.0: 0.011 L-Cysteinyl-tRNA(Cys) + 0.06 L-Aspartyl-tRNA(Asp) + 0.04 L-Prolyl-tRNA(Pro) + 0.006 L-Tryptophanyl-tRNA(Trp) + 0.306 ATP + 0.056 L-Seryl-tRNA(Ser) + 2 GTP + 0.064 L-Threonyl-tRNA(Thr) + 2.306 H2O + 0.043 L-Isoleucyl-tRNA(Ile) + 0.083 L-Glutaminyl-tRNA(Gln) + 0.125 L-Alanyl-tRNA(Ala) + 0.034 L-Phenylalanyl-tRNA(Phe) + 0.023 L-Glutamyl-tRNA(Glu) + 0.04 L-Arginyl-tRNA(Arg) + 0.06 L-Valyl-tRNA(Val) + 0.078 L-Leucyl-tRNA(Leu) + 0.022 L-Methionyl-tRNA (Met) + 0.028 L-Tyrosyl-tRNA(Tyr) + 0.017 L-Histidyl-tRNA(His) + 0.084 Glycyl-tRNA(Gly) + 0.06 L-Asparaginyl-tRNA(Asn) + 0.066 L-Lysine-tRNA (Lys) <=> 0.011 TRNA(Cys) + 0.04 TRNA(Arg) + 0.04 TRNA(Pro) + 0.006 TRNA(Trp) + 0.066 TRNA(Lys) + 0.064 TRNA(Thr) + 0.017 TRNA(His) + 0.06 TRNA Asn C10H17O10PR2 + 0.034 TRNA(Phe) + 2.306 H+ + 0.125 TRNA(Ala) + 2 GDP + 0.06 TRNA(Val) + 0.306 ADP + 0.001 PROT_LPL_v6_0 + 0.028 TRNA(Tyr) + 0.106 TRNA (Glu) + 0.022 TRNA(Met) + 2.306 Phosphate + 0.084 TRNA(Gly) + 0.056 TRNA(Ser) + 0.06 TRNA(Asp) + 0.078 TRNA(Leu) + 0.043 TRNA(Ile)